One subsystem of GCF_900478325.1 (allons42/eBiota), a genome-scale metabolic model of an organism or community that the file does not name: 13 reactions and 18 genes.
The model file names no subsystems; reactions are grouped by the subsystem or pathway that their identifiers have in BiGG, VMH, KEGG or MetaCyc, so a group may be only a fragment of its pathway.

1. Alanyl aminopeptidase (cys-gly), EC 3.4.13.18
   Cys-Gly + H2O -> L-Cysteine + Glycine  (cytosol)
   Genes: WP_005649169.1 or WP_005658248.1 or WP_105182594.1 or WP_105905426.1 or WP_111722587.1

2. Cysteine Desulfhydrase, EC 4.4.1.8
   L-Cysteine + H2O -> Hydrogen sulfide + Ammonium + Pyruvate  (cytosol)
   Genes: WP_005658448.1 or WP_011271894.1

3. Cysteine synthase, EC 2.5.1.65
   O-Acetyl-L-serine + Hydrogen sulfide -> Acetate + L-Cysteine + H+  (cytosol)
   Genes: WP_005690723.1

4. Cysteine desulfurase
   L-Cysteine -> L-Alanine + Sulfur  (cytosol)
   Genes: WP_005649169.1

5. Sulfate adenyltransferase, EC 2.7.7.4
   ATP + GTP + H2O + Sulfate -> Adenosine 5'-phosphosulfate + GDP + Phosphate + Diphosphate  (cytosol)
   Genes: WP_005667564.1

6. Adenylyl-sulfate kinase, EC 2.7.1.25
   Adenosine 5'-phosphosulfate + ATP -> ADP + H+ + 3'-Phosphoadenylyl sulfate  (cytosol)

7. Phosphoadenylyl-sulfate reductase (thioredoxin), EC 1.8.4.8
   3'-Phosphoadenylyl sulfate + Reduced thioredoxin -> 2 H+ + Adenosine 3',5'-bisphosphate + Sulfite + Oxidized thioredoxin  (cytosol)
   Genes: WP_005689970.1 or WP_011272414.1

8. 3',5'-bisphosphate nucleotidase, EC 3.1.3.7
   H2O + Adenosine 3',5'-bisphosphate -> AMP + Phosphate  (cytosol)
   Genes: WP_044332904.1

9. Sulfite reductase  NADPH2, EC 1.8.1.2
   5 H+ + 3 Nicotinamide adenine dinucleotide phosphate - reduced + Sulfite -> 3 H2O + Hydrogen sulfide + 3 Nicotinamide adenine dinucleotide phosphate  (cytosol)
   Genes: WP_005694621.1

10. Phosphoadenylyl-sulfate reductase (glutaredoxin), EC 1.8.4.8
   Glutaredoxin (reduced) + 3'-Phosphoadenylyl sulfate -> Glutaredoxin (oxidized) + 2 H+ + Adenosine 3',5'-bisphosphate + Sulfite  (cytosol)
   Genes: WP_005628952.1 or WP_005649562.1 or WP_005653629.1

11. Serine O-acetyltransferase, EC 2.3.1.30
   Acetyl-CoA + L-Serine <-> O-Acetyl-L-serine + Coenzyme A  (cytosol)
   Genes: WP_005648584.1

12. O-acetyl-L-serine sulfhydrylase, EC 2.5.1.47
   O-Acetyl-L-serine + Thiosulfate -> Acetate + S-Sulfo-L-cysteine  (cytosol)
   Genes: WP_005661154.1

13. S-sulfo-L-cysteine sulfite lyase
   2 Reduced glutathione + S-Sulfo-L-cysteine -> L-Cysteine + Oxidized glutathione + H+ + Sulfite  (cytosol)

Genes: WP_005649169.1, WP_005658248.1, WP_105182594.1, WP_105905426.1, WP_111722587.1, WP_044332904.1, WP_005658448.1, WP_011271894.1, WP_005690723.1, WP_005689970.1, WP_011272414.1, WP_005628952.1, WP_005649562.1, WP_005653629.1, WP_005667564.1, WP_005648584.1, WP_005661154.1, WP_005694621.1

Subsystem: Cysteine Metabolism